N-glycan degradation in Klebsiella pneumoniae UHKPC57
Subsystem of AGORA2 Klebsiella pneumoniae UHKPC57, a genome-scale metabolic model of Klebsiella pneumoniae UHKPC57, version 2.01. It holds 8 reactions and 17 genes.
Reactions are grouped by the subsystem they have in other AGORA2 strains.

1. alpha-L-fucoside fucohydrolase
   alpha-L-Fucoside + H2O <-> L-fucose + alcohol  (cytoplasm)
   Genes: WP_004177405.1

2. CMP-N-acetylneuraminate:alpha-N-acetylneuraminyl-2,3-beta-D-galactoside alpha-2,8-N-acetylneuraminyltransferase
   CMP-N-acetyl-beta-neuraminate(2-) + alpha-N-acetylneuraminosyl-(2->3)-beta-D-galactosyl-(1->4)-beta-D-glucosylceramide(1-) <-> CMP + GD3 + H+  (cytoplasm)
   Genes: HK60_RS16340 or WP_004144656.1

3. CMP-N-acetylneuraminate:alpha-N-acetylneuraminyl-2,3-beta-D-galactoside alpha-2,8-N-acetylneuraminyltransferase
   alpha-N-Acetylneuraminyl-2,3-beta-D-galactosyl-R + CMP-N-acetyl-beta-neuraminate(2-) <-> alpha-N-Acetylneuraminyl-2,8-alpha-N-acetylneuraminyl-2,3-beta-D- galactosyl-R + CMP + H+  (cytoplasm)
   Genes: WP_004144656.1 or HK60_RS16340

4. Acylneuraminyl hydrolase
   N-acetylneuraminate + GT1b <-> GQ1 + H2O  (cytoplasm)
   Genes: WP_004174521.1 or HK60_RS18760 or HK60_RS15845 or HK60_RS22695 or WP_020324361.1

5. Acylneuraminyl hydrolase
   N-acetylneuraminate + D-galactosyl-N-acylsphingosine + H+ <-> N-Acetylneuraminyl-Galactosylceramide + H2O  (cytoplasm)
   Genes: WP_020324361.1 or HK60_RS22695 or HK60_RS18760 or HK60_RS15845 or WP_004174521.1

6. beta-L-galactose-1-phosphate phosphohydrolase
   D-galactopyranose 1-phosphate + H2O <-> L-Galactose + phosphate  (cytoplasm)
   Genes: WP_002911505.1

7. D-Galactosyl-N-acetyl-D-galactosaminyl-(N-acetylneuraminyl)-D- galactosyl-D-glucosylceramide galactohydrolase
   ganglioside GM1 + H2O <-> N-Acetyl-D-galactosaminyl-1,4-beta-N-acetylneuraminyl-2,3-alpha-D- galactosyl-1,4-beta-D-glucosylceramide + D-Galactose  (cytoplasm)
   Genes: HK60_RS07660 or HK60_RS17515 or HK60_RS16630 or HK60_RS07510 or WP_004210661.1 or WP_020325192.1

8. UDP-alpha-D-galactose:D-galactosyl-(1->4)-beta-D-glucosyl-R 3-beta-galactosyltransferase
   D-Galactosyl-1,4-beta-D-glucosyl-R + UDP-D-galactose(2-) <-> D-Galactosyl-1,3-beta-D-galactosyl-1,4-beta-D-glucosyl-R + H+ + UDP  (cytoplasm)
   Genes: HK60_RS01030 or WP_004178649.1